Fructose and mannose metabolism - Leptospira interrogans serovar Linhai
KEGG pathway lis00051
Organism: Leptospira interrogans serovar Linhai (Prokaryotes > Bacteria > Spirochaetota > Leptospira)
Projected from a reference pathway through KEGG orthologs, so not all of it need apply to this organism.
Class: Metabolism > Carbohydrate metabolism

GDP-Man biosynthesis, Fru-6P => GDP-Man (module M01000, complete in this genome)
1) D-Fructose 6-phosphate <=> D-Mannose 6-phosphate. D-Mannose 6-phosphate <=> D-Fructose 6-phosphate (R00772, EC 5.3.1.8). Catalysed by mannose-6-phosphate isomerase: manA (LIL_13032).
2) D-Mannose 6-phosphate <=> D-Mannose 1-phosphate (R01818, EC 5.4.2.8). Catalysed by phosphomannomutase: manB1 (LIL_10451).
3) D-Mannose 1-phosphate => GDP-mannose. GTP + D-Mannose 1-phosphate <=> Diphosphate + GDP-mannose (R00885, EC 2.7.7.13). Catalysed by mannose-1-phosphate guanylyltransferase: gcd1 (LIL_12324); mannose-1-phosphate guanylyltransferase: manC (LIL_12371).

GDP-D-Rha biosynthesis, GDP-Man => GDP-D-Rha (module M01018, complete in this genome)
1) GDP-mannose => GDP-4-dehydro-6-deoxy-D-mannose. GDP-mannose <=> GDP-4-dehydro-6-deoxy-D-mannose + H2O (R00888, EC 4.2.1.47). Catalysed by GDPmannose 4,6-dehydratase: gmd (LIL_13266).
2) GDP-4-dehydro-6-deoxy-D-mannose <=> GDP-6-deoxy-D-mannose. GDP-6-deoxy-D-mannose + NAD+ <=> GDP-4-dehydro-6-deoxy-D-mannose + NADH + H+ (R03397, EC 1.1.1.281). Catalysed by GDP-4-dehydro-6-deoxy-D-mannose reductase: rfbB1 (LIL_10203). Alternatively: GDP-6-deoxy-D-mannose + NADP+ <=> GDP-4-dehydro-6-deoxy-D-mannose + NADPH + H+ (R03399, EC 1.1.1.281). Catalysed by GDP-4-dehydro-6-deoxy-D-mannose reductase: rfbB1.

Further reactions
GDP-4-dehydro-6-deoxy-D-mannose => GDP-L-fucose. GDP-L-fucose + NADP+ <=> GDP-4-dehydro-6-deoxy-D-mannose + NADPH + H+ (R05692, EC 1.1.1.271). Catalysed by GDP-L-fucose synthase: wcaG6 (LIL_12328).
D-Fructose 6-phosphate => D-Fructose 1,6-bisphosphate. ATP + D-Fructose 6-phosphate <=> ADP + D-Fructose 1,6-bisphosphate (R00756, EC 2.7.1.11). Catalysed by 6-phosphofructokinase 1: pfkA (LIL_20099).
D-Fructose 1,6-bisphosphate => D-Fructose 6-phosphate. D-Fructose 1,6-bisphosphate + H2O <=> D-Fructose 6-phosphate + Orthophosphate (R00762, EC 3.1.3.11). Catalysed by fructose-1,6-bisphosphatase I: fbp (LIL_11828).
D-Fructose 1,6-bisphosphate <=> D-Glyceraldehyde 3-phosphate. D-Fructose 1,6-bisphosphate <=> Glycerone phosphate + D-Glyceraldehyde 3-phosphate (R01068, EC 4.1.2.13). Catalysed by fructose-bisphosphate aldolase, class I: fbaB (LIL_12360).
D-Glyceraldehyde 3-phosphate <=> Glycerone phosphate (R01015, EC 5.3.1.1). Catalysed by triosephosphate isomerase (TIM): tpiA (LIL_12226).
D-Fructose 1-phosphate <=> Glycerone phosphate + D-Glyceraldehyde (R02568, EC 4.1.2.13). Catalysed by fructose-bisphosphate aldolase, class I: fbaB.
D-Allose 6-phosphate <=> D-Allulose 6-phosphate (R09030, EC 5.3.1.6). Catalysed by ribose 5-phosphate isomerase B: rpiB (LIL_10318).

Modules complete in this genome
GDP-L-Fuc biosynthesis, GDP-Man => GDP-L-Fuc (M01016)
GDP-Man biosynthesis, Fru-6P => GDP-Man (M01000)
GDP-D-Rha biosynthesis, GDP-Man => GDP-D-Rha (M01018)
